Phenylalanine metabolism in Gardnerella vaginalis JCP8481B
Subsystem of 1261070.4 (emmamglass/Gardnerella_Pangenome), a genome-scale metabolic model of Gardnerella vaginalis JCP8481B. It holds 7 reactions and 9 genes.
The model file names no subsystems; reactions are grouped by the subsystem or pathway that their identifiers have in BiGG, VMH, KEGG or MetaCyc, so a group may be only a fragment of its pathway.
The model names genes by KEGG entries, such as gva:HMPREF0424_1220. These are probably homologs, not this organism's own genes.

- Phenylpyruvate + L-Glutamate <=> L-Phenylalanine + 2-Oxoglutarate in the cytosol. Phenylalanine Transaminase (EC 2.6.1.1, 2.6.1.5, 2.6.1.57), encoded by gva:HMPREF0424_1220 or gva:HMPREF0424_0235.
- 2-Phenylacetamide + H2O + H+ <=> NH3 + PACT in the cytosol. 2-phenylacetamide amidohydrolase (EC 3.5.1.4), encoded by lagg:B0E33_10030.
- PACT + ATP + CoA => Phenylacetyl-CoA + PPi + AMP + 2 H+ in the cytosol. Phenylacetate-Coa Ligase (EC 6.2.1.30), encoded by dov:DSCO28_35770 or dba:Dbac_1405 or dwd:DSCW_47150.
- (E)-Cinnamate + NADH + O2 + H+ => cis-3-(3-Carboxyethenyl)-3,5-cyclohexadiene-1,2-diol + NAD in the cytosol. trans-Cinnamate,NADH:oxygen oxidoreductase (2,3-hydroxylating) (EC 1.14.12.19), encoded by soh:D1869_14870.
- Phenylpropanoate + NADH + O2 + H+ => cis-3-(3-carboxyethyl)-3,5-cyclohexadiene-1,2-diol + NAD in the cytosol. 3-phenylpropanoate,NADH:oxygen oxidoreductase (2,3-hydroxylating) (EC 1.14.12.19), encoded by soh:D1869_14870.
- NAD + CoA + Acetaldehyde <=> NADH + Acetyl-CoA + H+ in the cytosol. Acetaldehyde Dehydrogenase (Acetylating) (EC 1.2.1.10), encoded by gva:HMPREF0424_0254.
- Phenylpyruvate <=> enol-Phenylpyruvate in the cytosol. Phenylpyruvate keto-enol-isomerase (EC 5.3.2.1), encoded by tee:Tel_09965.

Genes: dov:DSCO28_35770, dba:Dbac_1405, dwd:DSCW_47150, gva:HMPREF0424_1220, gva:HMPREF0424_0235, lagg:B0E33_10030, soh:D1869_14870, gva:HMPREF0424_0254, tee:Tel_09965